218538.0 (lanl/friendlyNets): Folate biosynthesis
Organism: Dialister invisus
14 reactions and 10 genes.
The model file names no subsystems; reactions are grouped by the subsystem or pathway that their identifiers have in BiGG, VMH, KEGG or MetaCyc, so a group may be only a fragment of its pathway.

- Dihydroneopterin <-> Glycolaldehyde + 6-hydroxymethyl dihydropterin in the cytosol. 2-amino-4-hydroxy-6-(D-erythro-1,2,3-trihydroxypropyl)-7,8-dihydropteridine glycolaldehyde-lyase (EC 4.1.2.25), encoded by MBF1129363.1.
- ATP + 6-hydroxymethyl dihydropterin -> AMP + H+ + 2-Amino-4-hydroxy-6-hydroxymethyl-7-8-dihydropteridinediphosphate in the cytosol. ATP:2-amino-4-hydroxy-6-hydroxymethyl-7,8-dihydropteridine 6'-pyrophosphotransferase (EC 2.7.6.3), encoded by MBF1129362.1.
- ABEE + 2-Amino-4-hydroxy-6-hydroxymethyl-7-8-dihydropteridinediphosphate -> PPi + H+ + Dihydropteroate in the cytosol. 2-amino-4-hydroxy-6-hydroxymethyl-7,8-dihydropteridine-diphosphate:4-aminobenzoate 2-amino-4-hydroxydihydropteridine-6-methenyltransferase (EC 2.5.1.15), encoded by MBF1129362.1 or MBF1129364.1.
- ABEE + 6-hydroxymethyl dihydropterin <-> H2O + Dihydropteroate in the cytosol. 2-amino-4-hydroxy-6-hydroxymethyl-7,8-dihydropteridine:4-aminobenzoate 2-amino-4-hydroxydihydropteridine-6-methenyltransferase (EC 2.5.1.15), encoded by MBF1129362.1 or MBF1129364.1.
- ATP + L-Glutamate + Dihydropteroate -> ADP + Phosphate + H+ + Dihydrofolate in the cytosol. 7,8-dihydropteroate:L-glutamate ligase (ADP-forming) (EC 6.3.2.12, 6.3.2.17), encoded by MBF1129035.1 and MBF1129035.1.
- Dihydrobiopterin + NADH + H+ <-> Tetrahydrobiopterin + NAD in the cytosol. 5,6,7,8-tetrahydrobiopterin:NAD+ oxidoreductase (EC 1.5.1.34, 1.6.99.7), encoded by MBF1129099.1.
- NADPH + H+ + Dihydrobiopterin <-> NADP + Tetrahydrobiopterin in the cytosol. 5,6,7,8-tetrahydrobiopterin:NADP+ oxidoreductase (EC 1.5.1.34), encoded by MBF1129099.1.
- ADC -> Pyruvate + H+ + ABEE in the cytosol. 4-amino-4-deoxychorismate pyruvate-lyase (EC 4.1.3.38), encoded by MBF1129122.1.
- H2O + GTP -> Formamidopyrimidine nucleoside triphosphate in the cytosol. GTP 8,9-hydrolase (EC 3.5.4.16), encoded by MBF1130286.1.
- Formamidopyrimidine nucleoside triphosphate + H2O <-> 2,5-Diaminopyrimidine nucleoside triphosphate + Formate + H+ in the cytosol. formamidopyrimidine nucleoside triphosphate amidohydrolase (EC 3.5.4.16), encoded by MBF1130286.1.
- 2,5-Diaminopyrimidine nucleoside triphosphate <-> 2,5-Diamino-6-(5'-triphosphoryl-3',4'-trihydroxy-2'-oxopentyl)- amino-4-oxopyrimidine in the cytosol. 2,5-Diaminopyrimidine nucleoside triphosphate mutase (EC 3.5.4.16), encoded by MBF1130286.1.
- 2,5-Diamino-6-(5'-triphosphoryl-3',4'-trihydroxy-2'-oxopentyl)- amino-4-oxopyrimidine -> 7,8-Dihydroneopterin 3'-triphosphate + H2O in the cytosol. 2-Amino-4-hydroxy-6-(erythro-1,2,3-trihydroxypropyl) dihydropteridine triphosphate hydrolase (EC 3.5.4.16), encoded by MBF1128515.1 or MBF1130286.1.
- ATP + L-Glutamate + Tetrahydrofolate -> THF-L-glutamate + ADP + Phosphate + H+ in the cytosol. Tetrahydrofolate:L-glutamate gamma-ligase (ADP-forming) (EC 6.3.2.17), encoded by MBF1129035.1.
- Base Q + 2 NADP <-> 7-Cyano-7-deazaguanine + 2 NADPH + 3 H+ in the cytosol. 7-aminomethyl-7-carbaguanine:NADP+ oxidoreductase (EC 1.7.1.13), encoded by MBF1130362.1 or MBF1129727.1.